One subsystem of SRR9205533.asm1 (Gibbons-Lab/2021_microbiome_course_data), a genome-scale metabolic model of an organism or community that the file does not name: 3 reactions and 4 genes.
The model file names no subsystems; reactions are grouped by the subsystem or pathway that their identifiers have in BiGG, VMH, KEGG or MetaCyc, so a group may be only a fragment of its pathway.

1. 2-dehydro-3-deoxy-phosphogluconate aldolase, EC 4.1.3.16, 4.1.3.42
   4 Hydroxy 2 oxoglutarate ⇌ Glyoxylate + Pyruvate  (cytosol)
   Genes: k141_40_101 and k141_40_39

2. Glyoxylate oxidase
   Glyoxylate + H2O + Nicotinamide adenine dinucleotide → 2 H+ + Nicotinamide adenine dinucleotide - reduced + Oxalate  (cytosol)
   Genes: k141_55_322

3. (3R)-3-Hydroxybutanoyl-CoA hydro-lyase, EC 4.2.1.55
   (R)-3-Hydroxybutyryl-CoA ⇌ Crotonoyl-CoA + H2O  (cytosol)
   Genes: k141_37_33

Genes: k141_40_101, k141_40_39, k141_55_322, k141_37_33

Subsystem: Glyoxylate and dicarboxylate metabolism